CC (cumbof/muODE): stearate biosynthesis IV
Organism: an organism or community that the file does not name
67 reactions and 7 genes.

1. (3R)-3-Hydroxybutanoyl-[acyl-carrier-protein] hydro-lyase (rxn05329_c0), EC 4.2.1.59
   (R)-3-Hydroxybutanoyl-[acyl-carrier protein] -> H2O + But-2-enoyl-[acyl-carrier protein]  (cytosol)

2. 3-hydroxyacyl-[acyl-carrier-protein] dehydratase (n-C4:0) (rxn07981_c0), EC 4.2.1.59
   (R)-3-Hydroxyacyl-[acyl-carrier protein] <-> H2O + But-2-enoyl-[acyl-carrier protein]  (cytosol)

3. (3R)-3-Hydroxybutanoyl-[acyl-carrier-protein] hydro-lyase (rxn05330_c0), EC 2.3.1.85, 2.3.1.86
   D-3-Hydroxyhexanoyl-[acp] <-> H2O + (2E)-Hexenoyl-[acp]  (cytosol)
   Genes: CP102277_1_605

4. (3R)-3-Hydroxypalmitoyl-[acyl-carrier-protein] hydro-lyase (rxn05332_c0), EC 2.3.1.85, 2.3.1.86
   R-3-hydroxypalmitoyl-acyl-carrierprotein- <-> H2O + (2E)-Hexadecenoyl-[acp]  (cytosol)
   Genes: CP102277_1_605

5. (3R)-3-Hydroxybutanoyl-[acyl-carrier-protein] hydro-lyase (rxn05334_c0), EC 2.3.1.85, 2.3.1.86
   (R)-3-Hydroxyoctanoyl-[acyl-carrier protein] -> H2O + (2E)-Octenoyl-[acp]  (cytosol)
   Genes: CP102277_1_605

6. (3R)-3-Hydroxypalmitoyl-[acyl-carrier-protein] hydro-lyase (rxn05335_c0), EC 2.3.1.85, 2.3.1.86
   HMA <-> H2O + (2E)-Tetradecenoyl-[acp]  (cytosol)
   Genes: CP102277_1_605

7. (3R)-3-Hydroxypalmitoyl-[acyl-carrier-protein]:NADP+ oxidoreductase (rxn05336_c0), EC 1.1.1.100
   NADP + R-3-hydroxypalmitoyl-acyl-carrierprotein- <-> H+ + NADPH + 3-oxohexadecanoyl-acp  (cytosol)
   Genes: CP102277_1_605

8. (3R)-3-Hydroxyhexanoyl-[acyl-carrier-protein]:NADP+ oxidoreductase (rxn05337_c0), EC 1.1.1.100
   NADP + D-3-Hydroxyhexanoyl-[acp] <-> H+ + NADPH + 3-Oxohexanoyl-[acp]  (cytosol)
   Genes: CP102277_1_605

9. (3R)-3-Hydroxybutanoyl-[acyl-carrier protein]:NADP+ oxidoreductase (rxn05339_c0), EC 1.1.1.100
   NADP + (R)-3-Hydroxybutanoyl-[acyl-carrier protein] <-> H+ + NADPH + Acetoacetyl-ACP  (cytosol)
   Genes: CP102277_1_605

10. (3R)-3-Hydroxydodecanoyl-[acyl-carrier-protein]:NADP+ oxidoreductase (rxn05340_c0), EC 1.1.1.100
   NADP + D-3-Hydroxydodecanoyl-[acp] <-> H+ + NADPH + 3-oxododecanoyl-acp  (cytosol)
   Genes: CP102277_1_605

11. (3R)-3-Hydroxyoctanoyl-[acyl-carrier-protein]:NADP+ oxidoreductase (rxn05341_c0), EC 1.1.1.100
   NADP + (R)-3-Hydroxyoctanoyl-[acyl-carrier protein] <-> H+ + NADPH + 3-oxooctanoyl-acp  (cytosol)
   Genes: CP102277_1_605

12. (3R)-3-Hydroxytetradecanoyl-[acyl-carrier-protein]:NADP+ oxidoreductase (rxn05342_c0), EC 1.1.1.100
   NADP + HMA <-> H+ + NADPH + 3-oxotetradecanoyl-acp  (cytosol)
   Genes: CP102277_1_605

13. Octanoyl-[acyl-carrier protein]:malonyl-[acyl-carrier-protein] C-acyltransferase (decarboxylating) (rxn05343_c0), EC 2.3.1.179, 2.3.1.41
   H+ + Octanoyl-ACP + Malonyl-acyl-carrierprotein- -> CO2 + 3-oxodecanoyl-acp + ACP  (cytosol)
   Genes: CP102277_1_601 or CP102277_1_605 or CP102277_1_606

14. (3R)-3-Hydroxydecanoyl-[acyl-carrier-protein]:NADP+ oxidoreductase (rxn05338_c0), EC 1.1.1.100
   H+ + NADPH + 3-oxodecanoyl-acp -> NADP + (R)-3-Hydroxydecanoyl-[acyl-carrier protein]  (cytosol)
   Genes: CP102277_1_605

15. (3R)-3-Hydroxybutanoyl-[acyl-carrier-protein] hydro-lyase (rxn05333_c0), EC 2.3.1.85, 2.3.1.86
   (R)-3-Hydroxydecanoyl-[acyl-carrier protein] <-> H2O + (2E)-Decenoyl-[acp]  (cytosol)
   Genes: CP102277_1_605

16. Tetradecanoyl-[acyl-carrier protein]:malonyl-[acyl-carrier-protein] C-acyltransferase (decarboxylating) (rxn05344_c0), EC 2.3.1.179, 2.3.1.41
   H+ + Myristoyl-ACP + Malonyl-acyl-carrierprotein- -> CO2 + 3-oxohexadecanoyl-acp + ACP  (cytosol)
   Genes: CP102277_1_601 or CP102277_1_605 or CP102277_1_606

17. dodecanoyl-[acyl-carrier-protein]:malonyl-[acyl-carrier-protein] C-acyltransferase (decarboxylating) (rxn05345_c0), EC 2.3.1.179, 2.3.1.41
   H+ + Dodecanoyl-ACP + Malonyl-acyl-carrierprotein- -> CO2 + 3-oxotetradecanoyl-acp + ACP  (cytosol)
   Genes: CP102277_1_601 or CP102277_1_605 or CP102277_1_606

18. butyryl-[acyl-carrier protein]:malonyl-[acyl-carrier-protein] C-acyltransferase (decarboxylating) (rxn05346_c0), EC 2.3.1.179, 2.3.1.41
   H+ + Butyryl-ACP + Malonyl-acyl-carrierprotein- -> CO2 + 3-Oxohexanoyl-[acp] + ACP  (cytosol)
   Genes: CP102277_1_601 or CP102277_1_605 or CP102277_1_606

19. Acyl-[acyl-carrier-protein]:malonyl-[acyl-carrier-protein] C-acyltransferase (decarboxylating) (rxn05347_c0), EC 2.3.1.179, 2.3.1.41
   H+ + Malonyl-acyl-carrierprotein- + Acetyl-ACP -> CO2 + Acetoacetyl-ACP + ACP  (cytosol)
   Genes: CP102277_1_601 or CP102277_1_605 or CP102277_1_606

20. Decanoyl-[acyl-carrier protein]:malonyl-[acyl-carrier-protein] C-acyltransferase (decarboxylating) (rxn05348_c0), EC 2.3.1.179, 2.3.1.41
   H+ + Decanoyl-ACP + Malonyl-acyl-carrierprotein- -> CO2 + 3-oxododecanoyl-acp + ACP  (cytosol)
   Genes: CP102277_1_601 or CP102277_1_605 or CP102277_1_606

21. hexanoyl-[acyl-carrier protein]:malonyl-[acyl-carrier-protein] C-acyltransferase (decarboxylating) (rxn05350_c0), EC 2.3.1.179, 2.3.1.41
   H+ + Hexanoyl-ACP + Malonyl-acyl-carrierprotein- -> CO2 + 3-oxooctanoyl-acp + ACP  (cytosol)
   Genes: CP102277_1_601 or CP102277_1_605 or CP102277_1_606

22. 4-methyl-3-oxo-hexanoyl-ACP:NADP+ oxidoreductase (rxn05360_c0), EC 1.1.1.100
   H+ + NADPH + 4-methyl-3-oxo-hexanoyl-ACP <-> NADP + 4-methyl-3-hydroxy-hexanoyl-ACP  (cytosol)
   Genes: CP102277_1_605

23. 6-methyl-3-oxo-octanoyl-ACP:NADP+ oxidoreductase (rxn05364_c0), EC 1.1.1.100
   H+ + NADPH + 6-methyl-3-oxo-octanoyl-ACP <-> NADP + 6-methyl-3-hydroxy-octanoyl-ACP  (cytosol)
   Genes: CP102277_1_605

24. 8-methyl-3-oxo-decanoyl-ACP:NADP+ oxidoreductase (rxn05368_c0), EC 1.1.1.100
   H+ + NADPH + 8-methyl-3-oxo-decanoyl-ACP <-> NADP + 8-methyl-3-hydroxy-decanoyl-ACP  (cytosol)
   Genes: CP102277_1_605

25. 10-methyl-3-oxo-dodecanoyl-ACP:NADP+ oxidoreductase (rxn05372_c0), EC 1.1.1.100
   H+ + NADPH + 10-methyl-3-oxo-dodecanoyl-ACP <-> NADP + 10-methyl-3-hydroxy-dodecanoyl-ACP  (cytosol)
   Genes: CP102277_1_605

26. 12-methyl-3-oxo-tetra-decanoyl-ACP:NADP+ oxidoreductase (rxn05376_c0), EC 1.1.1.100
   H+ + NADPH + 12-methyl-3-oxo-tetra-decanoyl-ACP <-> NADP + 12-methyl-3-hydroxy-tetra-decanoyl-ACP  (cytosol)
   Genes: CP102277_1_605

27. 14-methyl-3-oxo-hexa-decanoyl-ACP:NADP+ oxidoreductase (rxn05380_c0), EC 1.1.1.100
   H+ + NADPH + 14-methyl-3-oxo-hexa-decanoyl-ACP <-> NADP + 14-methyl-3-hydroxy-hexa-decanoyl-ACP  (cytosol)
   Genes: CP102277_1_605

28. 5-methyl-3-oxo-hexanoyl-ACP:NADP+ oxidoreductase (rxn05385_c0), EC 1.1.1.100
   H+ + NADPH + 5-methyl-3-oxo-hexanoyl-ACP <-> NADP + 5-methyl-3-hydroxy-hexanoyl-ACP  (cytosol)
   Genes: CP102277_1_605

29. 7-methyl-3-oxo-octanoyl-ACP:NADP+ oxidoreductase (rxn05389_c0), EC 1.1.1.100
   H+ + NADPH + 7-methyl-3-oxo-octanoyl-ACP <-> NADP + 7-methyl-3-hydroxy-octanoyl-ACP  (cytosol)
   Genes: CP102277_1_605

30. 9-methyl-3-oxo-decanoyl-ACP:NADP+ oxidoreductase (rxn05393_c0), EC 1.1.1.100
   H+ + NADPH + 9-methyl-3-oxo-decanoyl-ACP <-> NADP + 9-methyl-3-hydroxy-decanoyl-ACP  (cytosol)
   Genes: CP102277_1_605

31. 11-methyl-3-oxo-dodecanoyl-ACP:NADP+ oxidoreductase (rxn05397_c0), EC 1.1.1.100
   H+ + NADPH + 11-methyl-3-oxo-dodecanoyl-ACP <-> NADP + 11-methyl-3-hydroxy-dodecanoyl-ACP  (cytosol)
   Genes: CP102277_1_605

32. 13-methyl-3-oxo-tetra-decanoyl-ACP:NADP+ oxidoreductase (rxn05401_c0), EC 1.1.1.100
   H+ + NADPH + 13-methyl-3-oxo-tetra-decanoyl-ACP <-> NADP + 13-methyl-3-hydroxy-tetra-decanoyl-ACP  (cytosol)
   Genes: CP102277_1_605

33. 15-methyl-3-oxo-hexa-decanoyl-ACP:NADP+ oxidoreductase (rxn05405_c0), EC 1.1.1.100
   H+ + NADPH + 15-methyl-3-oxo-hexa-decanoyl-ACP <-> NADP + 15-methyl-3-hydroxy-hexa-decanoyl-ACP  (cytosol)
   Genes: CP102277_1_605

34. 4-methyl-3-oxo-pentanoyl-ACP:NADP+ oxidoreductase (rxn05410_c0), EC 1.1.1.100
   H+ + NADPH + 4-methyl-3-oxo-pentanoyl-ACP <-> NADP + 4-methyl-3-hydroxy-pentanoyl-ACP  (cytosol)
   Genes: CP102277_1_605

35. 6-methyl-3-oxo-heptanoyl-ACP:NADP+ oxidoreductase (rxn05414_c0), EC 1.1.1.100
   H+ + NADPH + 6-methyl-3-oxo-heptanoyl-ACP <-> NADP + 6-methyl-3-hydroxy-heptanoyl-ACP  (cytosol)
   Genes: CP102277_1_605

36. 8-methyl-3-oxo-nonanoyl-ACP:NADP+ oxidoreductase (rxn05418_c0), EC 1.1.1.100
   H+ + NADPH + 8-methyl-3-oxo-nonanoyl-ACP <-> NADP + 8-methyl-3-hydroxy-nonanoyl-ACP  (cytosol)
   Genes: CP102277_1_605

37. 10-methyl-3-oxo-undecanoyl-ACP:NADP+ oxidoreductase (rxn05422_c0), EC 1.1.1.100
   H+ + NADPH + 10-methyl-3-oxo-undecanoyl-ACP <-> NADP + 10-methyl-3-hydroxy-undecanoyl-ACP  (cytosol)
   Genes: CP102277_1_605

38. 12-methyl-3-oxo-tridecanoyl-ACP:NADP+ oxidoreductase (rxn05426_c0), EC 1.1.1.100
   H+ + NADPH + 12-methyl-3-oxo-tridecanoyl-ACP <-> NADP + 12-methyl-3-hydroxy-tridecanoyl-ACP  (cytosol)
   Genes: CP102277_1_605

39. 14-methyl-3-oxo-pentadecanoyl-ACP:NADP+ oxidoreductase (rxn05430_c0), EC 1.1.1.100
   H+ + NADPH + 14-methyl-3-oxo-pentadecanoyl-ACP <-> NADP + 14-methyl-3-hydroxy-pentadecanoyl-ACP  (cytosol)
   Genes: CP102277_1_605

40. 3-Hydroxyoctodecanoyl-ACP:NADP+ oxidoreductase (rxn05461_c0), EC 1.1.1.100
   H+ + NADPH + 3-Oxooctodecanoyl-ACP <-> NADP + 3-Hydroxyoctodecanoyl-ACP  (cytosol)
   Genes: CP102277_1_605

41. Dodecanoyl-[acyl-carrier-protein] hydrolase (rxn06556_c0), EC 3.1.2.21
   H2O + Dodecanoyl-ACP -> H+ + ACP + ddca  (cytosol)
   Genes: CP102277_1_1682 or CP102277_1_1992 or CP102277_1_2006 or CP102277_1_2355

42. (3R)-3-Hydroxypalmitoyl-[acyl-carrier protein] hydro-lyase (rxn06698_c0), EC 4.2.1.59
   R-3-hydroxypalmitoyl-acyl-carrierprotein- <-> H2O + 2-Hexadecenoyl-[acyl-carrier protein]  (cytosol)

43. 3-oxoacyl-[acyl-carrier-protein] synthase (n-C12:1) (rxn07997_c0), EC 2.3.1.179, 2.3.1.41
   H+ + Malonyl-acyl-carrierprotein- + cis-dec-3-enoyl-[acyl-carrier protein] -> CO2 + ACP + 3-oxo-cis-dodec-5-enoyl-[acyl-carrier protein]  (cytosol)
   Genes: CP102277_1_606

44. 3-oxoacyl-[acyl-carrier-protein] reductase (n-C12:1) (rxn07987_c0), EC 1.1.1.100
   H+ + NADPH + 3-oxo-cis-dodec-5-enoyl-[acyl-carrier protein] <-> NADP + (R)-3-hydroxy-cis-dodec-5-enoyl-[acyl-carrier protein]  (cytosol)
   Genes: CP102277_1_605

45. 3-hydroxyacyl-[acyl-carrier-protein] dehydratase (n-C12:1) (rxn07976_c0), EC 4.2.1.59
   (R)-3-hydroxy-cis-dodec-5-enoyl-[acyl-carrier protein] -> H2O + trans-3-cis-5-dodecenoyl-[acyl-carrier protein]  (cytosol)

46. 3-oxoacyl-[acyl-carrier-protein] synthase (n-C14:1) (rxn07998_c0), EC 2.3.1.179, 2.3.1.41
   H+ + Malonyl-acyl-carrierprotein- + cis-dodec-5-enoyl-[acyl-carrier protein] -> CO2 + ACP + 3-oxo-cis-myristol-7-eoyl-[acyl-carrier protein]  (cytosol)
   Genes: CP102277_1_606

47. 3-oxoacyl-[acyl-carrier-protein] reductase (n-C14:1) (rxn07989_c0), EC 1.1.1.100
   H+ + NADPH + 3-oxo-cis-myristol-7-eoyl-[acyl-carrier protein] <-> NADP + (R)-3-hydroxy-cis-myristol-7-eoyl-[acyl-carrier protein]  (cytosol)
   Genes: CP102277_1_605

48. 3-hydroxyacyl-[acyl-carrier-protein] dehydratase (n-C14:1) (rxn07977_c0), EC 4.2.1.59
   (R)-3-hydroxy-cis-myristol-7-eoyl-[acyl-carrier protein] -> H2O + trans-3-cis-7-myristoleoyl-[acyl-carrier protein]  (cytosol)

49. 3-oxoacyl-[acyl-carrier-protein] synthase (n-C16:1) (rxn08000_c0), EC 2.3.1.179, 2.3.1.41
   H+ + Malonyl-acyl-carrierprotein- + Tetradecenoyl-ACP -> CO2 + ACP + 3-oxo-cis-palm-9-eoyl-[acyl-carrier protein]  (cytosol)
   Genes: CP102277_1_606

50. 3-oxoacyl-[acyl-carrier-protein] reductase (n-C16:1) (rxn07991_c0), EC 1.1.1.100
   H+ + NADPH + 3-oxo-cis-palm-9-eoyl-[acyl-carrier protein] <-> NADP + (R)-3-hydroxy-cis-palm-9-eoyl-[acyl-carrier protein]  (cytosol)
   Genes: CP102277_1_605

51. 3-hydroxyacyl-[acyl-carrier-protein] dehydratase (n-C16:1) (rxn07978_c0), EC 4.2.1.59
   (R)-3-hydroxy-cis-palm-9-eoyl-[acyl-carrier protein] -> H2O + trans-3-cis-9-palmitoleoyl-[acyl-carrier protein]  (cytosol)

52. 3-oxoacyl-[acyl-carrier-protein] synthase (n-C18:0) (rxn08001_c0), EC 2.3.1.179, 2.3.1.41
   H+ + Malonyl-acyl-carrierprotein- + Palmitoyl-ACP -> CO2 + ACP + 3-Oxooctadecanoyl-[acyl-carrier protein]  (cytosol)
   Genes: CP102277_1_606

53. 3-oxoacyl-[acyl-carrier-protein] reductase (n-C18:0) (rxn07992_c0), EC 1.1.1.100
   H+ + NADPH + 3-Oxooctadecanoyl-[acyl-carrier protein] <-> NADP + R-3-Hydroxyoctadecanoyl-acyl-carrierprotein-  (cytosol)
   Genes: CP102277_1_605

54. 3-hydroxyacyl-[acyl-carrier-protein] dehydratase (n-C18:0) (rxn07979_c0), EC 4.2.1.59
   R-3-Hydroxyoctadecanoyl-acyl-carrierprotein- -> H2O + trans-octadec-2-enoyl-[acyl-carrier protein]  (cytosol)

55. 3-oxoacyl-[acyl-carrier-protein] synthase (n-C18:1) (rxn08002_c0), EC 2.3.1.179, 2.3.1.41
   H+ + Malonyl-acyl-carrierprotein- + Hexadecenoyl-ACP -> CO2 + ACP + 3-oxo-cis-vacc-11-enoyl-[acyl-carrier protein]  (cytosol)
   Genes: CP102277_1_606

56. 3-oxoacyl-[acyl-carrier-protein] reductase (n-C18:1) (rxn07993_c0), EC 1.1.1.100
   H+ + NADPH + 3-oxo-cis-vacc-11-enoyl-[acyl-carrier protein] <-> NADP + (R)-3-hydroxy-cis-vacc-11-enoyl-[acyl-carrier protein]  (cytosol)
   Genes: CP102277_1_605

57. 3-hydroxyacyl-[acyl-carrier-protein] dehydratase (n-C18:1) (rxn07980_c0), EC 4.2.1.59
   (R)-3-hydroxy-cis-vacc-11-enoyl-[acyl-carrier protein] -> H2O + trans-3-cis-11-vacceoyl-[acyl-carrier protein]  (cytosol)

58. fatty-acyl-ACP hydrolase (rxn08433_c0), EC 3.1.2.14
   H2O + Decanoyl-ACP -> H+ + ACP + Decanoate  (cytosol)

59. fatty-acyl-ACP hydrolase (rxn08434_c0), EC 3.1.2.14
   H2O + Myristoyl-ACP -> H+ + ACP + Myristic acid  (cytosol)

60. fatty-acyl-ACP hydrolase (rxn08438_c0), EC 3.1.2.14
   H2O + Octanoyl-ACP -> H+ + ACP + octanoate  (cytosol)

61. fatty-acyl-ACP hydrolase (rxn09456_c0), EC 3.1.2.14
   H2O + Octadecanoyl-ACP -> H+ + ACP + ocdca  (cytosol)

62. b-ketoacyl synthetase (Iso-C14:0) (rxn13667_c0), EC 2.3.1.179, 2.3.1.41
   12 H+ + 8 NADPH + 4 Malonyl-acyl-carrierprotein- + Iso-C6:0 ACP -> 4 H2O + 4 CO2 + 8 NADP + 4 ACP + Iso-C14:0 ACP  (cytosol)
   Genes: CP102277_1_606

63. b-ketoacyl synthetase (Iso-C15:0) (rxn13668_c0), EC 2.3.1.179, 2.3.1.41
   12 H+ + 8 NADPH + 4 Malonyl-acyl-carrierprotein- + Iso-C7:0 ACP -> 4 H2O + 4 CO2 + 8 NADP + 4 ACP + iso-C15:0 ACP  (cytosol)
   Genes: CP102277_1_606

64. b-ketoacyl synthetase (C15:0) (rxn13669_c0), EC 2.3.1.179, 2.3.1.41
   15 H+ + 10 NADPH + 5 Malonyl-acyl-carrierprotein- + Fatty Acid (n-C5:0 ACP) -> 5 H2O + 5 CO2 + 10 NADP + 5 ACP + pentadecanoyl-ACP (n-C15:0ACP)  (cytosol)
   Genes: CP102277_1_606

65. b-ketoacyl synthetase (Iso-C16:0) (rxn13671_c0), EC 2.3.1.179, 2.3.1.41
   15 H+ + 10 NADPH + 5 Malonyl-acyl-carrierprotein- + Iso-C6:0 ACP -> 5 H2O + 5 CO2 + 10 NADP + 5 ACP + Iso-C16:0 ACP  (cytosol)
   Genes: CP102277_1_606

66. b-ketoacyl synthetase (C17:0) (rxn13673_c0), EC 2.3.1.179, 2.3.1.41
   18 H+ + 12 NADPH + 6 Malonyl-acyl-carrierprotein- + Fatty Acid (n-C5:0 ACP) -> 6 H2O + 6 CO2 + 12 NADP + 6 ACP + heptadecanoyl-ACP (n-C17:0ACP)  (cytosol)
   Genes: CP102277_1_606

67. RXN-9548 (rxn34724_c0), EC 3.1.2.14
   H2O + Stearoyl-[acyl-carrier protein] -> H+ + ACP + ocdca  (cytosol)